A KEGG organism pathway
Organism: Endosymbiont of Pachyrhynchus infernalis (Prokaryotes > Bacteria > other Gammaproteobacteria > Nardonella)
Derived from the reference map by orthology, which does not show that the pathway is active here.
Only part of this genome's gene assignments is listed here.

Reactions:
* 2-Phospho-D-glycerate <=> Phosphoenolpyruvate. 2-Phospho-D-glycerate <=> Phosphoenolpyruvate + H2O (R00658, EC 4.2.1.11). Catalysed by enolase 1/2/3: eno (NARPIN1_00770).

This pathway is Methane metabolism - Endosymbiont of Pachyrhynchus infernalis.
KEGG pathway eop00680
Class: Metabolism > Energy metabolism

Methane is metabolized principally by methanotrophs and methanogens in the global carbon cycle. Methanotrophs consume methane as the only source of carbon, while methanogens produce methane as a metabolic byproduct. Methylotrophs, which are microorganisms that can obtain energy for growth by oxidizing one-carbon compounds, such as methanol and methane, are situated between methanotrophs and methanogens. Methanogens can obtain energy for growth by converting a limited number of substrates to methane under anaerobic conditions. Three types of methanogenic pathways are known: CO2 to methane, methanol to methane, and acetate to methane. Methanogens use 2-mercaptoethanesulfonate (CoM; coenzyme M) as the terminal methyl carrier in methanogenesis and have four enzymes for CoM biosynthesis. Coenzyme B-Coenzyme M heterodisulfide reductase (Hdr), requiring for the final reaction steps of methanogenic pathway, is divided into two types: cytoplasmic HdrABC in most methanogens and membrane-bound HdrED in Methanosarcina species. In methanotrophs and methyltrophs methane is oxidized to form formaldehyde, which is at the diverging point for further oxidation to CO2 for energy source and assimilation for biosynthesis. There are three pathways that convert formaldehyde to C2 or C3 compounds: serine pathway, ribulose monophosphate pathway, and xylulose monophosphate pathway. The first two pathways are found in prokaryotes and the third is found in yeast. As a special case of methylotrophs, various amines can be used as carbon sources in trimethylamine metabolism.
